GEM-MIT1002_RAST_SEED_model (C-CoMP-STC/GEM-mit1002): Phenylalanine, tyrosine and tryptophan biosynthesis
Organism: Alteromonas macleodii
14 reactions and 18 genes.
The model file names no subsystems; reactions are grouped by the subsystem or pathway that their identifiers have in BiGG, VMH, KEGG or MetaCyc, so a group may be only a fragment of its pathway.

reaction | equation | compartment | EC | gene rule | PMID
1S 2R 1 C indol 3 ylglycerol 3 phosphate D glyceraldehyde 3 phosphate lyase | Indoleglycerol phosphate <-> Glyceraldehyde3-phosphate + indol | cytosol_0 | 4.1.2.8, 4.2.1.20 | MIT1002_01425 or MIT1002_00512 or MIT1002_01426 | -
L serine hydro lyase adding indole L tryptophan forming | L-Serine + indol -> H2O + L-Tryptophan | cytosol_0 | 4.2.1.122, 4.2.1.20 | MIT1002_01426 or MIT1002_00512 or MIT1002_01425 | -
ATP:shikimate 3-phosphotransferase | ATP + Shikimate -> ADP + H+ + 3-phosphoshikimate | cytosol_0 | 2.7.1.71 | MIT1002_00448 | -
Shikimate NADP plus 3 oxidoreductase | NADP + Shikimate <-> NADPH + H+ + 3-Dehydroshikimate | cytosol_0 | 1.1.1.25, 1.1.1.282 | MIT1002_00029 | -
3-Dehydroshikimate hydro-lyase | 3-Dehydroshikimate -> H2O + Protocatechuate | cytosol_0 | 4.2.1.118 | MIT1002_03941 or MIT1002_02065 | -
5 O 1 Carboxyvinyl 3 phosphoshikimate phosphate lyase chorismate forming | 5-O--1-Carboxyvinyl-3-phosphoshikimate -> Phosphate + Chorismate | cytosol_0 | 4.2.3.5 | MIT1002_01229 | -
Chorismate pyruvate-lyase (amino-accepting) | L-Glutamine + Chorismate -> Pyruvate + L-Glutamate + H+ + Anthranilate | cytosol_0 | 4.1.3.27 | MIT1002_01430 or MIT1002_03129 or MIT1002_01429 | -
N 5 Phospho D ribosylanthranilate pyrophosphate phosphoribosyl transferase | Anthranilate + PRPP -> PPi + H+ + N-5-phosphoribosyl-anthranilate | cytosol_0 | 2.4.2.18 | MIT1002_00702 or MIT1002_01428 | -
chorismate pyruvate lyase amino accepting anthranilate forming | NH3 + Chorismate -> H2O + Pyruvate + H+ + Anthranilate | cytosol_0 | 4.1.3.27 | MIT1002_01429 or MIT1002_03129 or MIT1002_01430 | -
L arogenate 2 oxoglutarate aminotransferase | Oxaloacetate + Pretyrosine <-> L-Aspartate + Prephenate | cytosol_0 | 2.6.1.57, 2.6.1.78 | MIT1002_00437 | -
prephenate hydro lyase decarboxylating phenylpyruvate forming | H+ + Prephenate -> H2O + CO2 + Phenylpyruvate | cytosol_0 | 4.2.1.51, 4.2.1.91 | MIT1002_02080 | -
Phosphoenolpyruvate D erythrose 4 phosphate C 1 carboxyvinyltransferase phosphate hydrolysing 2 carboxy 2 oxoethyl forming | H2O + Phosphoenolpyruvate + D-Erythrose4-phosphate -> Phosphate + DAHP | cytosol_0 | 2.5.1.54, 4.1.2.15 | MIT1002_01314 or MIT1002_01387 | -
2 Dehydro 3 deoxy D arabino heptonate 7 phosphate phosphate lyase cyclyzing | DAHP -> Phosphate + 5-Dehydroquinate | cytosol_0 | 4.2.3.4 | MIT1002_00447 | -
3-Dehydroquinate hydro-lyase | 5-Dehydroquinate -> H2O + 3-Dehydroshikimate | cytosol_0 | 4.2.1.10 | MIT1002_03941 | -